Gut microbiome atlas model msp_0897: Nitrotoluene degradation
Organism: Candidatus Gastranaerophilales sp3 (metagenomic species pangenome msp_0897)
3 reactions.
The model file names no subsystems; reactions are grouped by the subsystem or pathway that their identifiers have in BiGG, VMH, KEGG or MetaCyc, so a group may be only a fragment of its pathway.

1. rxn07804, EC 1.-.-.-
   2 NADPH + 2 H+ + Trinitrotoluene => H2O + 2 NADP + 4-Hydroxylamino-2,6-dinitrotoluene  (cytosol)

2. rxn07807, EC 1.-.-.-
   2 NADH + 2 H+ + Trinitrotoluene => H2O + 2 NAD + 4-Hydroxylamino-2,6-dinitrotoluene  (cytosol)

3. rxn07832, EC 1.-.-.-
   2 NADH + 2 H+ + Trinitrotoluene <=> H2O + 2 NAD + 2-Hydroxylamino-4,6-dinitrotoluene  (cytosol)